Pathway: Sulfur cycle - Candidatus Competibacteraceae bacterium Lyne_18-Q3-R50-59_BATAC.383_cln
KEGG pathway cbly01320
Organism: Candidatus Competibacteraceae bacterium Lyne_18-Q3-R50-59_BATAC.383_cln (Prokaryotes > Bacteria > other Gammaproteobacteria > unclassified Gammaproteobacteria)
The steps and any description are KEGG's general ones. This genome's genes are matched to them by orthology.
Only part of this genome's gene assignments is listed here.
Class: Pathway map

Reactions:
* Sulfate => Adenylyl sulfate. ATP + Sulfate <=> Diphosphate + Adenylyl sulfate (R00529, EC 2.7.7.4). Catalysed by bifunctional enzyme CysN/CysC: cysN (IPM89_06660); sulfate adenylyltransferase subunit 2: cysD (IPM89_06665).
* Adenylyl sulfate => 3'-Phosphoadenylyl sulfate. ATP + Adenylyl sulfate <=> ADP + 3'-Phosphoadenylyl sulfate (R00509, EC 2.7.1.25). Catalysed by bifunctional enzyme CysN/CysC: cysN.
* Thiosulfate => Tetrathionate. 2 Thiosulfate + 2 Ferricytochrome c <=> Tetrathionate + 2 Ferrocytochrome c (R00029, EC 1.8.2.2). Catalysed by thiosulfate dehydrogenase: IPM89_09750.
* Hydrogen sulfide => L-Cysteine. O-Acetyl-L-serine + Hydrogen sulfide <=> L-Cysteine + Acetate (R00897, EC 2.5.1.47). Catalysed by cysteine synthase: cysK (IPM89_09730).

Modules complete in this genome:
* Cysteine biosynthesis, serine => cysteine (M00021)
